One subsystem of R_gnavus (DriesClose/Validation-PaRMMoSaHN), a genome-scale metabolic model of an organism or community that the file does not name: 3 reactions and 2 genes.

1. Formate:tetrahydrofolate ligase (ADP-forming), EC 6.3.4.3
   ATP + Formate + Tetrahydrofolate -> Phosphate + ADP + 10-Formyltetrahydrofolate  (cytosol)
   Genes: BPNJPA_09030

2. 5,10-Methenyltetrahydrofolate 5-hydrolase(decyclizing), EC 3.5.4.9
   H2O + 5-10-Methenyltetrahydrofolate <-> H+ + 10-Formyltetrahydrofolate  (cytosol)
   Genes: BPNJPA_09025

3. 5,10-methylenetetrahydrofolate:NADP+ oxidoreductase, EC 1.5.1.5
   NADP + 5-10-Methylenetetrahydrofolate <-> NADPH + 5-10-Methenyltetrahydrofolate  (cytosol)
   Genes: BPNJPA_09025

Subsystem: formate assimilation into 5,10-methylenetetrahydrofolate